yeast_5_01_model_xml_with_groups (cnapy-org/metabolic-pathway-maps): genome-scale metabolic model of Saccharomyces cerevisiae S288C
File yeast_5_01_model_xml_with_groups.xml in the GitHub repository cnapy-org/metabolic-pathway-maps.
Model%20yeast_5_01_model_xml%20%28Y5%29%20generated%20with%20CBMPy%20%280.7.3.377%29%20on%20Tue%2C%2031%20May%202016%2014%3A29%3A35.

The model has 2110 reactions, 1655 metabolites and 867 genes. Metabolites by compartment: cytoplasm 602, mitochondrion 312, endoplasmic reticulum 207, extracellular 170, lipid particle 94, peroxisome 75, Golgi 65, nucleus 49, cell envelope 46, vacuole 34, vacuolar membrane 1.
The model file names no subsystems; reactions are grouped by the subsystem or pathway that their identifiers have in BiGG, VMH, KEGG or MetaCyc, so a group may be only a fragment of its pathway.

Subsystems (reactions, genes):
- Reactions with no subsystem: 1335, 659
- Transport: 560, 187
- Exchange and demand reactions: 171, 0
- nucleotide reactions: 44, 49

Biomass reaction biomass pseudoreaction: 0.075 L-histidine + 0.028 L-tryptophan + 0.325 L-glycine + 59.3 H2O + 0.197 L-threonine + 0.05 CMP + 0.05 L-methionine + 0.051 GMP + 0.0429 L-cysteine + 0.821 mannan + 0.25 L-leucine + 0.129 L-proline + 0.239 L-lysine + 0.00359 dAMP + 0.00359 dTMP + 0.051 AMP + 0.00243 dCMP + 0.357 L-alanine + 0.0234 trehalose + 0.0009 riboflavin + 0.257 L-valine + 0.172 L-aspartate + 0.0965 L-tyrosine + 0.02 sulphate + 0.268 L-glutamine + 0.254 L-serine + 0.268 L-glutamate + 0.114 L-phenylalanine + 0.172 L-isoleucine + 1.14 (1->3)-beta-D-glucan + lipid + 0.00243 dGMP + 0.136 L-arginine + 0.067 UMP + 0.519 glycogen + 59.3 ATP + 0.172 L-asparagine => 59.3 phosphate + 59.3 ADP + 58.7 H+ + biomass

Biomass reaction biomass pseudoreaction [iMM904c]: 1e-06 3',5'-cyclic AMP + 0.0663 L-histidine + 0.0284 L-tryptophan + 0.29 L-glycine + 1e-06 ubiquinone-6 + 1e-06 TTP + 59.3 H2O + 0.191 L-threonine + 0.0447 CMP + 0.0507 L-methionine + 0.046 GMP + 0.0066 L-cysteine + 0.808 mannan + 0.296 L-leucine + 1e-06 coenzyme A + 0.0007 ergosterol + 0.165 L-proline + 1e-06 chitin + 4.5e-05 phosphatidylethanolamine + 0.286 L-lysine + 1e-06 FAD + 0.0036 dAMP + 0.0036 dTMP + 6e-05 phosphatidylcholine + 0.046 AMP + 0.0024 dCMP + 6e-06 phosphatidate + 0.298 L-aspartate + 0.0234 trehalose + 1.7e-05 phosphatidyl-L-serine + 0.265 L-valine + 0.459 L-alanine + 0.102 L-tyrosine + 5.3e-05 1-phosphatidyl-1D-myo-inositol + 0.02 sulphate + 0.105 L-glutamine + 0.185 L-serine + 0.0015 zymosterol + 0.302 L-glutamate + 0.134 L-phenylalanine + 0.193 L-isoleucine + 1.13 (1->3)-beta-D-glucan + 1e-06 glutathione + 0.00099 riboflavin + 1e-06 THF + 6.6e-05 triglyceride + 1e-06 NAD + 0.0024 dGMP + 1e-06 ferroheme b + 0.161 L-arginine + 0.0599 UMP + 0.519 glycogen + 59.3 ATP + 0.102 L-asparagine => 58.7 H+ + 59.3 phosphate + 59.3 ADP + biomass